xanthine and xanthosine salvage in Serinicoccus marinus
Subsystem of Serinicoccus-marinus (paromita98/RECONSTRUCTION-OF-GENOME-SCALE-METABOLIC-MODEL), a genome-scale metabolic model of Serinicoccus marinus. It holds 13 reactions and 2 genes.

reaction | equation | compartment | EC | gene rule | PMID
rxn01138_c0: Adenosine:phosphate alpha-D-ribosyltransferase | Phosphate + Adenosine <-> Adenine + Ribose 1-phosphate | cytosol | 2.4.2.1 | NZ_CP043808_1_244614_243925 | -
rxn01859_c0: Deoxyadenosine:orthophosphate ribosyltransferase | Phosphate + Deoxyadenosine <-> Adenine + deoxyribose-1-phosphate | cytosol | 2.4.2.1 | NZ_CP043808_1_244614_243925 | -
rxn01446_c0: Deoxyguanosine:orthophosphate ribosyltransferase | Phosphate + Deoxyguanosine <-> Guanine + deoxyribose-1-phosphate | cytosol | 2.4.2.2, 2.4.2.4 | NZ_CP043808_1_2293569_2292340 or NZ_CP043808_1_244614_243925 | -
rxn00915_c0: GMP:diphosphate 5-phospho-alpha-D-ribosyltransferase | PRPP + Guanine -> PPi + H+ + GMP | cytosol | 2.4.2.7 | - | -
rxn01548_c0: guanosine:phosphate alpha-D-ribosyltransferase | Phosphate + Guanosine <-> Ribose 1-phosphate + Guanine | cytosol | 2.4.2.1 | NZ_CP043808_1_244614_243925 | -
rxn01358_c0: inosine:phosphate alpha-D-ribosyltransferase | Phosphate + Inosine <-> Ribose 1-phosphate + HYXN | cytosol | 2.4.2.1 | NZ_CP043808_1_244614_243925 | -
rxn01985_c0: Deoxyinosine:orthophosphate ribosyltransferase | Phosphate + Deoxyinosine <-> HYXN + deoxyribose-1-phosphate | cytosol | 2.4.2.2, 2.4.2.4 | NZ_CP043808_1_2293569_2292340 or NZ_CP043808_1_244614_243925 | -
rxn01799_c0: deoxyuridine:orthophosphate 2-deoxy-D-ribosyltransferase | Phosphate + Deoxyuridine <-> Uracil + deoxyribose-1-phosphate | cytosol | 2.4.2.2, 2.4.2.4 | NZ_CP043808_1_2293569_2292340 or NZ_CP043808_1_244614_243925 | -
rxn01684_c0: purine-nucleoside:phosphate ribosyltransferase | Phosphate + Nebularine <-> Ribose 1-phosphate + Purine | cytosol | 2.4.2.1 | NZ_CP043808_1_244614_243925 | -
rxn01646_c0: N-Ribosylnicotinamide:orthophosphate ribosyltransferase | Phosphate + N-Ribosylnicotinamide -> H+ + Nicotinamide + Ribose 1-phosphate | cytosol | 2.4.2.1 | NZ_CP043808_1_244614_243925 | -
rxn01647_c0: Nicotinate D-ribonucleoside:orthophosphate ribosyltransferase | Phosphate + Nicotinate D-ribonucleoside -> H+ + Ribose 1-phosphate + Niacin | cytosol | 2.4.2.1 | NZ_CP043808_1_244614_243925 | -
rxn01649_c0: Xanthosine:orthophosphate ribosyltransferase | Phosphate + Xanthosine -> Ribose 1-phosphate + XAN | cytosol | 2.4.2.1 | NZ_CP043808_1_244614_243925 | -
rxn01544_c0: XMP:pyrophosphate phosphoribosyltransferase | PRPP + XAN -> PPi + H+ + XMP | cytosol | 2.4.2.8 | - | -

Genes: NZ_CP043808_1_244614_243925, NZ_CP043808_1_2293569_2292340